Generated from BioCyc Pathway/Genome Database (bernardnguyen/RetSynth): PWY-5979, PWY-5993
Organism: an organism or community that the file does not name
7 reactions and 3 genes.

1. rxn04441 (RXN-9581), EC 2.7.1.179
   kanosamine + ATP => H+ + D-kanosamine 6-phosphate + ADP  (CCO-CYTOSOL)
   Genes: G-10755

2. rxn04442 (RXN-9582)
   D-kanosamine 6-phosphate => 3-amino-3-deoxy-D-fructose 6-phosphate  (CCO-CYTOSOL)

3. RXN-9583-CPD-15895/CPD-10226//CPD-19339/CPD-10227.41., EC 2.2.1.-
   keto-D-ribose 5-phosphate + 3-amino-3-deoxy-D-fructose 6-phosphate => alpha-D-sedoheptulopyranose 7-phosphate + 1-deoxy-1-imino-D-erythrose 4-phosphate  (CCO-CYTOSOL)

4. rxn04444 (RXN-9584), EC 2.5.1.-
   1-deoxy-1-imino-D-erythrose 4-phosphate + phosphoenolpyruvate + H2O => 3,4-dideoxy-4-amino-D-arabino-heptulosonate 7-phosphate + phosphate  (CCO-CYTOSOL)
   Genes: G-10754

5. rxn04445 (RXN-9585)
   3,4-dideoxy-4-amino-D-arabino-heptulosonate 7-phosphate => 5-deoxy-5-amino-3-dehydroquinate + phosphate  (CCO-CYTOSOL)

6. rxn04446 (RXN-9586)
   5-deoxy-5-amino-3-dehydroquinate => 5-amino-5-deoxy-3-dehydroshikimate + H2O  (CCO-CYTOSOL)

7. rxn04448 (RXN-9587), EC 4.2.1.144
   5-amino-5-deoxy-3-dehydroshikimate => H+ + 3-amino-5-hydroxybenzoate + H2O  (CCO-CYTOSOL)
   Genes: G-10753